P3_H11 (Mvgnu/glyclact): Transport, Outer Membrane
Organism: an organism or community that the file does not name
16 reactions.
The model file names no subsystems; reactions are grouped by the subsystem or pathway that their identifiers have in BiGG, VMH, KEGG or MetaCyc, so a group may be only a fragment of its pathway.

1. 1,4-alpha-D-glucan transport via diffusion (extracellular to periplasm) irreversible (14GLUCANtexi), EC 2.4.1.161
   1,4-alpha-D-glucan [extracellular space] → 1,4-alpha-D-glucan [periplasm]
   MetaNetX MNXR94694

2. 2 5 diketo D gluconate transport via diffusion  extracellular to periplasm (25DKGLCNtex)
   2,5-diketo-D-gluconate [extracellular space] ⇌ 2,5-diketo-D-gluconate [periplasm]

3. Ketogluconate transport via diffusion  extracellular to periplasm (2DHGLCNtex)
   2-Dehydro-D-gluconate [extracellular space] ⇌ 2-Dehydro-D-gluconate [periplasm]
   MetaNetX MNXR94791

4. Ai2 transport, outer membrane (AI2tex)
   (2R,4S)-2-methyl-2,3,3,4-tetrahydroxytetrahydrofuran [extracellular space] ⇌ (2R,4S)-2-methyl-2,3,3,4-tetrahydroxytetrahydrofuran [periplasm]

5. Arsenate transporter (extracellular to periplasm) (ASO4tex)
   Arsenate [extracellular space] ⇌ Arsenate [periplasm]
   MetaNetX MNXR96076

6. Cellulose export system (CELLex)
   Cellulose (n=4 repeating units) [periplasm] → Cellulose (n=4 repeating units) [extracellular space]

7. CHOLS LPAREN ex RPAREN (CHOLS_ex)
   Choline sulfate [extracellular space] ⇌ Choline sulfate [periplasm]
   MetaNetX MNXR96705

8. FAD transport, outer membrane (FADtex)
   Flavin adenine dinucleotide oxidized [periplasm] ⇌ Flavin adenine dinucleotide oxidized [extracellular space]

9. Fe-enterobactin transport via ton system (extracellular) (FEENTERtonex)
   Fe-enterobactin [extracellular space] + H+ [periplasm] → Fe-enterobactin [periplasm] + H+ [cytosol]
   MetaNetX MNXR99549

10. FMN transport, outer membrane (FMNtex)
   FMN C17H19N4O9P [periplasm] ⇌ FMN C17H19N4O9P [extracellular space]

11. Bicarbonate transport via diffusion (extracellular to periplasm) (HCO3tex)
   Bicarbonate [extracellular space] ⇌ Bicarbonate [periplasm]
   Rhea 28695, 28696; MetaNetX MNXR100484

12. L-cysteate transport via ABC system  (extracellular to periplasm) (LCYSTtex)
   L-Cysteate [extracellular space] ⇌ L-Cysteate [periplasm]
   MetaNetX MNXR101035

13. P xylene  outer membrane porin transport (P_Xylt1)
   P-methyltoluene [extracellular space] ⇌ P-methyltoluene [periplasm]
   MetaNetX MNXR103388

14. R 3 Hydroxy acid transport diffusion C80  extracellular to periplasm (RHA80tex)
   3 hydroxyoctanoic acid [periplasm] ⇌ 3 hydroxyoctanoic acid [extracellular space]

15. Salmochelin S4 Fe III transport via ton system extracellular (SALCHS4FEtonex)
   H+ [periplasm] + Salmochelin-S4-Fe-III [extracellular space] → H+ [cytosol] + Salmochelin-S4-Fe-III [periplasm]
   MetaNetX MNXR104258

16. Trinitrotoluene transport via diffusion  extracellular to periplasm  irreversible (TNTtex)
   2 4 6 Trinitrotoluene [extracellular space] → 2 4 6 Trinitrotoluene [periplasm]